Propanoate metabolism - Marinobacter sp. CA1
KEGG pathway maca00640
Organism: Marinobacter sp. CA1 (Prokaryotes > Bacteria > other Gammaproteobacteria > Marinobacter)
Genes are placed on KEGG's reference pathway by orthology. The organism may not use every step.
Only part of this genome's gene assignments is listed here.
Class: Metabolism > Carbohydrate metabolism

Methylcitrate cycle (module M00982, complete in this genome):
Step 1: Oxaloacetate + Propanoyl-CoA <=> 2-Methylcitrate. 2-Methylcitrate + CoA <=> Propanoyl-CoA + Oxaloacetate + H2O (R00931, EC 2.3.3.5). Catalysed by 2-methylcitrate synthase: prpC (J2887_11265).
Step 2: 2-Methylcitrate => 2-Methyl-trans-aconitate. 2-Methylcitrate <=> 2-Methyl-trans-aconitate + H2O (R11263, EC 4.2.1.117). Catalysed by 2-methylcitrate dehydratase (2-methyl-trans-aconitate forming): acnD (J2887_11260).
Step 3: 2-Methyl-trans-aconitate <=> (Z)-But-2-ene-1,2,3-tricarboxylate (R11264, EC 5.3.3.-). Catalysed by 2-methylaconitate isomerase: prpF (J2887_11255).
Step 4: (Z)-But-2-ene-1,2,3-tricarboxylate <=> (2S,3R)-3-Hydroxybutane-1,2,3-tricarboxylate. (2S,3R)-3-Hydroxybutane-1,2,3-tricarboxylate <=> (Z)-But-2-ene-1,2,3-tricarboxylate + H2O (R04425, EC 4.2.1.99). Catalysed by aconitate hydratase A / 2-methylisocitrate dehydratase: acnA (J2887_18940).
Step 5: (2S,3R)-3-Hydroxybutane-1,2,3-tricarboxylate <=> Succinate. (2S,3R)-3-Hydroxybutane-1,2,3-tricarboxylate <=> Pyruvate + Succinate (R00409, EC 4.1.3.30). Catalysed by methylisocitrate lyase: prpB (J2887_11270).
Step 6: Succinate => Fumarate. Quinone + Succinate <=> Hydroquinone + Fumarate (R02164, EC 1.3.5.1). Catalysed by succinate dehydrogenase flavoprotein subunit: J2887_11980; succinate dehydrogenase cytochrome b subunit: sdhC (J2887_11990); succinate dehydrogenase membrane anchor subunit: sdhD (J2887_11985).
Step 7: Fumarate => (S)-Malate. (S)-Malate <=> Fumarate + H2O (R01082, EC 4.2.1.2). Catalysed by fumarate hydratase, class II: J2887_20230.
Step 8: (S)-Malate => Oxaloacetate. Reaction R00342 or R00361.

Further reactions:
- Propenoyl-CoA <=> 3-Hydroxypropionyl-CoA. 3-Hydroxypropionyl-CoA <=> Propenoyl-CoA + H2O (R03045, EC 4.2.1.17). Catalysed by 3-hydroxyacyl-CoA dehydrogenase / enoyl-CoA hydratase / 3-hydroxybutyryl-CoA epimerase: J2887_13385; 3-hydroxyacyl-CoA dehydrogenase / enoyl-CoA hydratase / 3-hydroxybutyryl-CoA epimerase / enoyl-CoA isomerase: fadB (J2887_12015).
- Propanoyl-CoA <=> Propionyladenylate. Propionyladenylate + CoA <=> AMP + Propanoyl-CoA (R00926, EC 6.2.1.1). Catalysed by acetyl-CoA synthetase: J2887_16135.
- Propionyladenylate <=> Propanoate. ATP + Propanoate <=> Diphosphate + Propionyladenylate (R01354, EC 6.2.1.1). Catalysed by acetyl-CoA synthetase: J2887_16135.
- Propanoyl phosphate <=> Propanoyl-CoA. Propanoyl-CoA + Orthophosphate <=> Propanoyl phosphate + CoA (R00921, EC 2.3.1.8). Catalysed by phosphate acetyltransferase: pta (J2887_12140).
- Acetyl-CoA => Malonyl-CoA. ATP + Acetyl-CoA + HCO3- <=> ADP + Orthophosphate + Malonyl-CoA (R00742, EC 6.4.1.2). Catalysed by acetyl-CoA carboxylase, biotin carboxylase subunit: accC (J2887_02750).
- Malonyl-CoA => Acetyl-CoA. Malonyl-CoA <=> Acetyl-CoA + CO2 (R00233, EC 4.1.1.9). Catalysed by malonyl-CoA decarboxylase: J2887_21410.
- Succinate <=> Succinyl-CoA. ATP + Succinate + CoA <=> ADP + Orthophosphate + Succinyl-CoA (R00405, EC 6.2.1.5). Catalysed by succinyl-CoA synthetase alpha subunit: sucD (J2887_11950); succinyl-CoA synthetase beta subunit: sucC (J2887_11955).

Modules complete in this genome:
- Methylcitrate cycle (M00982)
